Aminobenzoate degradation - Enterobacter hormaechei subsp. xiangfangensis 34399
KEGG pathway eclx00627
Organism: Enterobacter hormaechei subsp. xiangfangensis 34399 (Prokaryotes > Bacteria > Enterobacteria > Enterobacter)
The steps and any description are KEGG's general ones. This genome's genes are matched to them by orthology.
Class: Metabolism > Xenobiotics biodegradation and metabolism

Reactions:
- Benzoyl phosphate => Benzoate. Benzoyl phosphate + H2O <=> Benzoate + Orthophosphate (R01421, EC 3.6.1.7). Catalysed by acylphosphatase: LI66_07770.
- Phenol => 4-Hydroxybenzoate. 4-Hydroxybenzoate <=> Phenol + CO2 (R01238, EC 4.1.1.61). Catalysed by vanillate/4-hydroxybenzoate decarboxylase subunit C: LI66_17780; flavin prenyltransferase: LI66_15495, LI66_17785; vanillate/4-hydroxybenzoate decarboxylase subunit D: LI66_17775.
- Crotonoyl-CoA => (S)-3-Hydroxybutanoyl-CoA. (S)-3-Hydroxybutanoyl-CoA <=> Crotonoyl-CoA + H2O (R03026, EC 4.2.1.17). Catalysed by enoyl-CoA hydratase: LI66_10270.
- Gallate => 1,2,3-Trihydroxybenzene. Gallate <=> 1,2,3-Trihydroxybenzene + CO2 (R03247, EC 4.1.1.59). Catalysed by gallate decarboxylase subunit C: LI66_10980.
